Inositol phosphate metabolism in Saccharomyces cerevisiae S288C (part 2 of 2)
Subsystem of The Consensus Genome-Scale Metabolic Model of Yeast (hongzhonglu/digital_cell_course), a genome-scale metabolic model of Saccharomyces cerevisiae S288C. It holds 119 reactions and 12 genes.

63. PI 3-P phosphatase (1-18:1, 2-18:1), cell envelope (r_3119), EC 3.1.3.-, 3.1.3.36
   H2O + 1-phosphatidyl-1D-myo-inositol 3-phosphate (1-18:1, 2-18:1) -> 2 H+ + 1-phosphatidyl-1D-myo-inositol (1-18:1, 2-18:1) + phosphate  (cell envelope)
   Genes: INP52 [YNL106C] or INP53 [YOR109W]
   Evidence: PMID 22345606
   Note: model.S(600,1793) curated (PR #222)

64. PI 3,5-P2 phosphatase (1-16:0, 2-16:1), cytoplasm (r_3184), EC 3.1.3.-, 3.1.3.36
   H2O + 1-phosphatidyl-1D-myo-inositol 3,5-bisphosphate (1-16:0, 2-16:1) -> 2 H+ + phosphate + 1-phosphatidyl-1D-myo-inositol 3-phosphate (1-16:0, 2-16:1)  (cytoplasm)
   Genes: INP52 [YNL106C] or INP53 [YOR109W]
   Evidence: PMID 22345606
   Note: model.S(601,1858) curated (PR #222)

65. PI 3-P phosphatase (1-16:0, 2-16:1), cytoplasm (r_3120), EC 3.1.3.-, 3.1.3.36, 3.1.3.64
   H2O + 1-phosphatidyl-1D-myo-inositol 3-phosphate (1-16:0, 2-16:1) -> 2 H+ + phosphate + 1-phosphatidyl-1D-myo-inositol (1-16:0, 2-16:1)  (cytoplasm)
   Genes: YMR1 [YJR110W] or INP52 [YNL106C] or INP53 [YOR109W]
   Evidence: PMID 22345606
   Note: model.S(601,1794) curated (PR #222)

66. PI 3,5-P2 phosphatase (1-16:1, 2-16:1), cytoplasm (r_3185), EC 3.1.3.-, 3.1.3.36
   H2O + 1-phosphatidyl-1D-myo-inositol 3,5-bisphosphate (1-16:1, 2-16:1) -> 2 H+ + phosphate + 1-phosphatidyl-1D-myo-inositol 3-phosphate (1-16:1, 2-16:1)  (cytoplasm)
   Genes: INP52 [YNL106C] or INP53 [YOR109W]
   Evidence: PMID 22345606
   Note: model.S(601,1859) curated (PR #222)

67. PI 3-P phosphatase (1-16:1, 2-16:1), cytoplasm (r_3121), EC 3.1.3.-, 3.1.3.36, 3.1.3.64
   H2O + 1-phosphatidyl-1D-myo-inositol 3-phosphate (1-16:1, 2-16:1) -> 2 H+ + phosphate + 1-phosphatidyl-1D-myo-inositol (1-16:1, 2-16:1)  (cytoplasm)
   Genes: YMR1 [YJR110W] or INP52 [YNL106C] or INP53 [YOR109W]
   Evidence: PMID 22345606
   Note: model.S(601,1795) curated (PR #222)

68. PI 3,5-P2 phosphatase (1-18:0, 2-16:1), cytoplasm (r_3186), EC 3.1.3.-, 3.1.3.36
   H2O + 1-phosphatidyl-1D-myo-inositol 3,5-bisphosphate (1-18:0, 2-16:1) -> 2 H+ + phosphate + 1-phosphatidyl-1D-myo-inositol 3-phosphate (1-18:0, 2-16:1)  (cytoplasm)
   Genes: INP52 [YNL106C] or INP53 [YOR109W]
   Evidence: PMID 22345606
   Note: model.S(601,1860) curated (PR #222)

69. PI 3-P phosphatase (1-18:0, 2-16:1), cytoplasm (r_3122), EC 3.1.3.-, 3.1.3.36, 3.1.3.64
   H2O + 1-phosphatidyl-1D-myo-inositol 3-phosphate (1-18:0, 2-16:1) -> 2 H+ + phosphate + 1-phosphatidyl-1D-myo-inositol (1-18:0, 2-16:1)  (cytoplasm)
   Genes: YMR1 [YJR110W] or INP52 [YNL106C] or INP53 [YOR109W]
   Evidence: PMID 22345606
   Note: model.S(601,1796) curated (PR #222)

70. PI 3,5-P2 phosphatase (1-18:1, 2-16:1), cytoplasm (r_3187), EC 3.1.3.-, 3.1.3.36
   H2O + 1-phosphatidyl-1D-myo-inositol 3,5-bisphosphate (1-18:1, 2-16:1) -> 2 H+ + phosphate + 1-phosphatidyl-1D-myo-inositol 3-phosphate (1-18:1, 2-16:1)  (cytoplasm)
   Genes: INP52 [YNL106C] or INP53 [YOR109W]
   Evidence: PMID 22345606
   Note: model.S(601,1861) curated (PR #222)

71. PI 3-P phosphatase (1-18:1, 2-16:1), cytoplasm (r_3123), EC 3.1.3.-, 3.1.3.36, 3.1.3.64
   H2O + 1-phosphatidyl-1D-myo-inositol 3-phosphate (1-18:1, 2-16:1) -> 2 H+ + phosphate + 1-phosphatidyl-1D-myo-inositol (1-18:1, 2-16:1)  (cytoplasm)
   Genes: YMR1 [YJR110W] or INP52 [YNL106C] or INP53 [YOR109W]
   Evidence: PMID 22345606
   Note: model.S(601,1797) curated (PR #222)

72. PI 3,5-P2 phosphatase (1-16:0, 2-18:1), cytoplasm (r_3188), EC 3.1.3.-, 3.1.3.36
   H2O + 1-phosphatidyl-1D-myo-inositol 3,5-bisphosphate (1-16:0, 2-18:1) -> 2 H+ + phosphate + 1-phosphatidyl-1D-myo-inositol 3-phosphate (1-16:0, 2-18:1)  (cytoplasm)
   Genes: INP52 [YNL106C] or INP53 [YOR109W]
   Evidence: PMID 22345606
   Note: model.S(601,1862) curated (PR #222)

73. PI 3-P phosphatase (1-16:0, 2-18:1), cytoplasm (r_3124), EC 3.1.3.-, 3.1.3.36, 3.1.3.64
   H2O + 1-phosphatidyl-1D-myo-inositol 3-phosphate (1-16:0, 2-18:1) -> 2 H+ + phosphate + 1-phosphatidyl-1D-myo-inositol (1-16:0, 2-18:1)  (cytoplasm)
   Genes: YMR1 [YJR110W] or INP52 [YNL106C] or INP53 [YOR109W]
   Evidence: PMID 22345606
   Note: model.S(601,1798) curated (PR #222)

74. PI 3,5-P2 phosphatase (1-16:1, 2-18:1), cytoplasm (r_3189), EC 3.1.3.-, 3.1.3.36
   H2O + 1-phosphatidyl-1D-myo-inositol 3,5-bisphosphate (1-16:1, 2-18:1) -> 2 H+ + phosphate + 1-phosphatidyl-1D-myo-inositol 3-phosphate (1-16:1, 2-18:1)  (cytoplasm)
   Genes: INP52 [YNL106C] or INP53 [YOR109W]
   Evidence: PMID 22345606
   Note: model.S(601,1863) curated (PR #222)

75. PI 3-P phosphatase (1-16:1, 2-18:1), cytoplasm (r_3125), EC 3.1.3.-, 3.1.3.36, 3.1.3.64
   H2O + 1-phosphatidyl-1D-myo-inositol 3-phosphate (1-16:1, 2-18:1) -> 2 H+ + phosphate + 1-phosphatidyl-1D-myo-inositol (1-16:1, 2-18:1)  (cytoplasm)
   Genes: YMR1 [YJR110W] or INP52 [YNL106C] or INP53 [YOR109W]
   Evidence: PMID 22345606
   Note: model.S(601,1799) curated (PR #222)

76. PI 3,5-P2 phosphatase (1-18:0, 2-18:1), cytoplasm (r_3190), EC 3.1.3.-, 3.1.3.36
   H2O + 1-phosphatidyl-1D-myo-inositol 3,5-bisphosphate (1-18:0, 2-18:1) -> 2 H+ + phosphate + 1-phosphatidyl-1D-myo-inositol 3-phosphate (1-18:0, 2-18:1)  (cytoplasm)
   Genes: INP52 [YNL106C] or INP53 [YOR109W]
   Evidence: PMID 22345606
   Note: model.S(601,1864) curated (PR #222)

77. PI 3-P phosphatase (1-18:0, 2-18:1), cytoplasm (r_3126), EC 3.1.3.-, 3.1.3.36, 3.1.3.64
   H2O + 1-phosphatidyl-1D-myo-inositol 3-phosphate (1-18:0, 2-18:1) -> 2 H+ + phosphate + 1-phosphatidyl-1D-myo-inositol (1-18:0, 2-18:1)  (cytoplasm)
   Genes: YMR1 [YJR110W] or INP52 [YNL106C] or INP53 [YOR109W]
   Evidence: PMID 22345606
   Note: model.S(601,1800) curated (PR #222)

78. PI 3,5-P2 phosphatase (1-18:1, 2-18:1), cytoplasm (r_3191), EC 3.1.3.-, 3.1.3.36
   H2O + 1-phosphatidyl-1D-myo-inositol 3,5-bisphosphate (1-18:1, 2-18:1) -> 2 H+ + phosphate + 1-phosphatidyl-1D-myo-inositol 3-phosphate (1-18:1, 2-18:1)  (cytoplasm)
   Genes: INP52 [YNL106C] or INP53 [YOR109W]
   Evidence: PMID 22345606
   Note: model.S(601,1865) curated (PR #222)

79. PI 3-P phosphatase (1-18:1, 2-18:1), cytoplasm (r_3127), EC 3.1.3.-, 3.1.3.36, 3.1.3.64
   H2O + 1-phosphatidyl-1D-myo-inositol 3-phosphate (1-18:1, 2-18:1) -> 2 H+ + phosphate + 1-phosphatidyl-1D-myo-inositol (1-18:1, 2-18:1)  (cytoplasm)
   Genes: YMR1 [YJR110W] or INP52 [YNL106C] or INP53 [YOR109W]
   Evidence: PMID 22345606
   Note: model.S(601,1801) curated (PR #222)

80. PI 4,5-P2 phosphatase (1-16:0, 2-16:1), cytoplasm (r_3200), EC 3.1.3.-, 3.1.3.36
   H2O + 1-phosphatidyl-1D-myo-inositol 4,5-bisphosphate (1-16:0, 2-16:1) -> 2 H+ + phosphate + 1-phosphatidyl-1D-myo-inositol 4-phosphate (1-16:0, 2-16:1)  (cytoplasm)
   Genes: INP51 [YIL002C] or INP52 [YNL106C] or INP53 [YOR109W]
   Evidence: PMID 22345606
   Note: model.S(601,1874) curated (PR #222)

81. PI 4-P phosphatase (1-16:0, 2-16:1), cytoplasm (r_3152), EC 3.1.3.-, 3.1.3.36
   H2O + 1-phosphatidyl-1D-myo-inositol 4-phosphate (1-16:0, 2-16:1) -> 2 H+ + phosphate + 1-phosphatidyl-1D-myo-inositol (1-16:0, 2-16:1)  (cytoplasm)
   Genes: INP52 [YNL106C] or INP53 [YOR109W]
   Evidence: PMID 22345606
   Note: model.S(601,1826) curated (PR #222)

82. PI 4,5-P2 phosphatase (1-16:1, 2-16:1), cytoplasm (r_3201), EC 3.1.3.-, 3.1.3.36
   H2O + 1-phosphatidyl-1D-myo-inositol 4,5-bisphosphate (1-16:1, 2-16:1) -> 2 H+ + phosphate + 1-phosphatidyl-1D-myo-inositol 4-phosphate (1-16:1, 2-16:1)  (cytoplasm)
   Genes: INP51 [YIL002C] or INP52 [YNL106C] or INP53 [YOR109W]
   Evidence: PMID 22345606
   Note: model.S(601,1875) curated (PR #222)

83. PI 4-P phosphatase (1-16:1, 2-16:1), cytoplasm (r_3153), EC 3.1.3.-, 3.1.3.36
   H2O + 1-phosphatidyl-1D-myo-inositol 4-phosphate (1-16:1, 2-16:1) -> 2 H+ + phosphate + 1-phosphatidyl-1D-myo-inositol (1-16:1, 2-16:1)  (cytoplasm)
   Genes: INP52 [YNL106C] or INP53 [YOR109W]
   Evidence: PMID 22345606
   Note: model.S(601,1827) curated (PR #222)

84. PI 4,5-P2 phosphatase (1-18:0, 2-16:1), cytoplasm (r_3202), EC 3.1.3.-, 3.1.3.36
   H2O + 1-phosphatidyl-1D-myo-inositol 4,5-bisphosphate (1-18:0, 2-16:1) -> 2 H+ + phosphate + 1-phosphatidyl-1D-myo-inositol 4-phosphate (1-18:0, 2-16:1)  (cytoplasm)
   Genes: INP51 [YIL002C] or INP52 [YNL106C] or INP53 [YOR109W]
   Evidence: PMID 22345606
   Note: model.S(601,1876) curated (PR #222)

85. PI 4-P phosphatase (1-18:0, 2-16:1), cytoplasm (r_3154), EC 3.1.3.-, 3.1.3.36
   H2O + 1-phosphatidyl-1D-myo-inositol 4-phosphate (1-18:0, 2-16:1) -> 2 H+ + phosphate + 1-phosphatidyl-1D-myo-inositol (1-18:0, 2-16:1)  (cytoplasm)
   Genes: INP52 [YNL106C] or INP53 [YOR109W]
   Evidence: PMID 22345606
   Note: model.S(601,1828) curated (PR #222)

86. PI 4,5-P2 phosphatase (1-18:1, 2-16:1), cytoplasm (r_3203), EC 3.1.3.-, 3.1.3.36
   H2O + 1-phosphatidyl-1D-myo-inositol 4,5-bisphosphate (1-18:1, 2-16:1) -> 2 H+ + phosphate + 1-phosphatidyl-1D-myo-inositol 4-phosphate (1-18:1, 2-16:1)  (cytoplasm)
   Genes: INP51 [YIL002C] or INP52 [YNL106C] or INP53 [YOR109W]
   Evidence: PMID 22345606
   Note: model.S(601,1877) curated (PR #222)

87. PI 4-P phosphatase (1-18:1, 2-16:1), cytoplasm (r_3155), EC 3.1.3.-, 3.1.3.36
   H2O + 1-phosphatidyl-1D-myo-inositol 4-phosphate (1-18:1, 2-16:1) -> 2 H+ + phosphate + 1-phosphatidyl-1D-myo-inositol (1-18:1, 2-16:1)  (cytoplasm)
   Genes: INP52 [YNL106C] or INP53 [YOR109W]
   Evidence: PMID 22345606
   Note: model.S(601,1829) curated (PR #222)

88. PI 4,5-P2 phosphatase (1-16:0, 2-18:1), cytoplasm (r_3204), EC 3.1.3.-, 3.1.3.36
   H2O + 1-phosphatidyl-1D-myo-inositol 4,5-bisphosphate (1-16:0, 2-18:1) -> 2 H+ + phosphate + 1-phosphatidyl-1D-myo-inositol 4-phosphate (1-16:0, 2-18:1)  (cytoplasm)
   Genes: INP51 [YIL002C] or INP52 [YNL106C] or INP53 [YOR109W]
   Evidence: PMID 22345606
   Note: model.S(601,1878) curated (PR #222)

89. PI 4-P phosphatase (1-16:0, 2-18:1), cytoplasm (r_3156), EC 3.1.3.-, 3.1.3.36
   H2O + 1-phosphatidyl-1D-myo-inositol 4-phosphate (1-16:0, 2-18:1) -> 2 H+ + phosphate + 1-phosphatidyl-1D-myo-inositol (1-16:0, 2-18:1)  (cytoplasm)
   Genes: INP52 [YNL106C] or INP53 [YOR109W]
   Evidence: PMID 22345606
   Note: model.S(601,1830) curated (PR #222)

90. PI 4,5-P2 phosphatase (1-16:1, 2-18:1), cytoplasm (r_3205), EC 3.1.3.-, 3.1.3.36
   H2O + 1-phosphatidyl-1D-myo-inositol 4,5-bisphosphate (1-16:1, 2-18:1) -> 2 H+ + phosphate + 1-phosphatidyl-1D-myo-inositol 4-phosphate (1-16:1, 2-18:1)  (cytoplasm)
   Genes: INP51 [YIL002C] or INP52 [YNL106C] or INP53 [YOR109W]
   Evidence: PMID 22345606
   Note: model.S(601,1879) curated (PR #222)

91. PI 4-P phosphatase (1-16:1, 2-18:1), cytoplasm (r_3157), EC 3.1.3.-, 3.1.3.36
   H2O + 1-phosphatidyl-1D-myo-inositol 4-phosphate (1-16:1, 2-18:1) -> 2 H+ + phosphate + 1-phosphatidyl-1D-myo-inositol (1-16:1, 2-18:1)  (cytoplasm)
   Genes: INP52 [YNL106C] or INP53 [YOR109W]
   Evidence: PMID 22345606
   Note: model.S(601,1831) curated (PR #222)

92. PI 4,5-P2 phosphatase (1-18:0, 2-18:1), cytoplasm (r_3206), EC 3.1.3.-, 3.1.3.36
   H2O + 1-phosphatidyl-1D-myo-inositol 4,5-bisphosphate (1-18:0, 2-18:1) -> 2 H+ + phosphate + 1-phosphatidyl-1D-myo-inositol 4-phosphate (1-18:0, 2-18:1)  (cytoplasm)
   Genes: INP51 [YIL002C] or INP52 [YNL106C] or INP53 [YOR109W]
   Evidence: PMID 22345606
   Note: model.S(601,1880) curated (PR #222)

93. PI 4-P phosphatase (1-18:0, 2-18:1), cytoplasm (r_3158), EC 3.1.3.-, 3.1.3.36
   H2O + 1-phosphatidyl-1D-myo-inositol 4-phosphate (1-18:0, 2-18:1) -> 2 H+ + phosphate + 1-phosphatidyl-1D-myo-inositol (1-18:0, 2-18:1)  (cytoplasm)
   Genes: INP52 [YNL106C] or INP53 [YOR109W]
   Evidence: PMID 22345606
   Note: model.S(601,1832) curated (PR #222)

94. PI 4,5-P2 phosphatase (1-18:1, 2-18:1), cytoplasm (r_3207), EC 3.1.3.-, 3.1.3.36
   H2O + 1-phosphatidyl-1D-myo-inositol 4,5-bisphosphate (1-18:1, 2-18:1) -> 2 H+ + phosphate + 1-phosphatidyl-1D-myo-inositol 4-phosphate (1-18:1, 2-18:1)  (cytoplasm)
   Genes: INP51 [YIL002C] or INP52 [YNL106C] or INP53 [YOR109W]
   Evidence: PMID 22345606
   Note: model.S(601,1881) curated (PR #222)

95. PI 4-P phosphatase (1-18:1, 2-18:1), cytoplasm (r_3159), EC 3.1.3.-, 3.1.3.36
   H2O + 1-phosphatidyl-1D-myo-inositol 4-phosphate (1-18:1, 2-18:1) -> 2 H+ + phosphate + 1-phosphatidyl-1D-myo-inositol (1-18:1, 2-18:1)  (cytoplasm)
   Genes: INP52 [YNL106C] or INP53 [YOR109W]
   Evidence: PMID 22345606
   Note: model.S(601,1833) curated (PR #222)

96. PI 4-P 5-kinase (1-16:0, 2-16:1), cell envelope (r_2868), EC 2.7.1.68
   H+ + ATP + 1-phosphatidyl-1D-myo-inositol 4-phosphate (1-16:0, 2-16:1) -> ADP + 1-phosphatidyl-1D-myo-inositol 4,5-bisphosphate (1-16:0, 2-16:1)  (cell envelope)
   Genes: MSS4 [YDR208W]
   Evidence: PMID 22345606
   Note: model.S(600,1552) curated (PR #222)

97. PI 4,5-P2 phosphatase (1-16:0, 2-16:1), cell envelope (r_3192), EC 3.1.3.-, 3.1.3.36
   1-phosphatidyl-1D-myo-inositol 4,5-bisphosphate (1-16:0, 2-16:1) + H2O -> 2 H+ + 1-phosphatidyl-1D-myo-inositol 4-phosphate (1-16:0, 2-16:1) + phosphate  (cell envelope)
   Genes: INP51 [YIL002C] or INP52 [YNL106C] or INP53 [YOR109W]
   Evidence: PMID 22345606
   Note: model.S(600,1866) curated (PR #222)

98. PI 4-P phosphatase (1-16:0, 2-16:1), cell envelope (r_3144), EC 3.1.3.-, 3.1.3.36
   1-phosphatidyl-1D-myo-inositol 4-phosphate (1-16:0, 2-16:1) + H2O -> 2 H+ + 1-phosphatidyl-1D-myo-inositol (1-16:0, 2-16:1) + phosphate  (cell envelope)
   Genes: INP52 [YNL106C] or INP53 [YOR109W]
   Evidence: PMID 22345606
   Note: model.S(600,1818) curated (PR #222)

99. PI 4-P 5-kinase (1-16:1, 2-16:1), cell envelope (r_2869), EC 2.7.1.68
   H+ + ATP + 1-phosphatidyl-1D-myo-inositol 4-phosphate (1-16:1, 2-16:1) -> ADP + 1-phosphatidyl-1D-myo-inositol 4,5-bisphosphate (1-16:1, 2-16:1)  (cell envelope)
   Genes: MSS4 [YDR208W]
   Evidence: PMID 22345606
   Note: model.S(600,1553) curated (PR #222)

100. PI 4,5-P2 phosphatase (1-16:1, 2-16:1), cell envelope (r_3193), EC 3.1.3.-, 3.1.3.36
   1-phosphatidyl-1D-myo-inositol 4,5-bisphosphate (1-16:1, 2-16:1) + H2O -> 2 H+ + 1-phosphatidyl-1D-myo-inositol 4-phosphate (1-16:1, 2-16:1) + phosphate  (cell envelope)
   Genes: INP51 [YIL002C] or INP52 [YNL106C] or INP53 [YOR109W]
   Evidence: PMID 22345606
   Note: model.S(600,1867) curated (PR #222)

101. PI 4-P phosphatase (1-16:1, 2-16:1), cell envelope (r_3145), EC 3.1.3.-, 3.1.3.36
   1-phosphatidyl-1D-myo-inositol 4-phosphate (1-16:1, 2-16:1) + H2O -> 2 H+ + 1-phosphatidyl-1D-myo-inositol (1-16:1, 2-16:1) + phosphate  (cell envelope)
   Genes: INP52 [YNL106C] or INP53 [YOR109W]
   Evidence: PMID 22345606
   Note: model.S(600,1819) curated (PR #222)

102. PI 4-P 5-kinase (1-18:0, 2-16:1), cell envelope (r_2870), EC 2.7.1.68
   H+ + ATP + 1-phosphatidyl-1D-myo-inositol 4-phosphate (1-18:0, 2-16:1) -> ADP + 1-phosphatidyl-1D-myo-inositol 4,5-bisphosphate (1-18:0, 2-16:1)  (cell envelope)
   Genes: MSS4 [YDR208W]
   Evidence: PMID 22345606
   Note: model.S(600,1554) curated (PR #222)

103. PI 4,5-P2 phosphatase (1-18:0, 2-16:1), cell envelope (r_3194), EC 3.1.3.-, 3.1.3.36
   1-phosphatidyl-1D-myo-inositol 4,5-bisphosphate (1-18:0, 2-16:1) + H2O -> 2 H+ + 1-phosphatidyl-1D-myo-inositol 4-phosphate (1-18:0, 2-16:1) + phosphate  (cell envelope)
   Genes: INP51 [YIL002C] or INP52 [YNL106C] or INP53 [YOR109W]
   Evidence: PMID 22345606
   Note: model.S(600,1868) curated (PR #222)

104. PI 4-P phosphatase (1-18:0, 2-16:1), cell envelope (r_3146), EC 3.1.3.-, 3.1.3.36
   1-phosphatidyl-1D-myo-inositol 4-phosphate (1-18:0, 2-16:1) + H2O -> 2 H+ + 1-phosphatidyl-1D-myo-inositol (1-18:0, 2-16:1) + phosphate  (cell envelope)
   Genes: INP52 [YNL106C] or INP53 [YOR109W]
   Evidence: PMID 22345606
   Note: model.S(600,1820) curated (PR #222)

105. PI 4-P 5-kinase (1-18:1, 2-16:1), cell envelope (r_2871), EC 2.7.1.68
   H+ + ATP + 1-phosphatidyl-1D-myo-inositol 4-phosphate (1-18:1, 2-16:1) -> ADP + 1-phosphatidyl-1D-myo-inositol 4,5-bisphosphate (1-18:1, 2-16:1)  (cell envelope)
   Genes: MSS4 [YDR208W]
   Evidence: PMID 22345606
   Note: model.S(600,1555) curated (PR #222)

106. PI 4,5-P2 phosphatase (1-18:1, 2-16:1), cell envelope (r_3195), EC 3.1.3.-, 3.1.3.36
   1-phosphatidyl-1D-myo-inositol 4,5-bisphosphate (1-18:1, 2-16:1) + H2O -> 2 H+ + 1-phosphatidyl-1D-myo-inositol 4-phosphate (1-18:1, 2-16:1) + phosphate  (cell envelope)
   Genes: INP51 [YIL002C] or INP52 [YNL106C] or INP53 [YOR109W]
   Evidence: PMID 22345606
   Note: model.S(600,1869) curated (PR #222)

107. PI 4-P phosphatase (1-18:1, 2-16:1), cell envelope (r_3147), EC 3.1.3.-, 3.1.3.36
   1-phosphatidyl-1D-myo-inositol 4-phosphate (1-18:1, 2-16:1) + H2O -> 2 H+ + 1-phosphatidyl-1D-myo-inositol (1-18:1, 2-16:1) + phosphate  (cell envelope)
   Genes: INP52 [YNL106C] or INP53 [YOR109W]
   Evidence: PMID 22345606
   Note: model.S(600,1821) curated (PR #222)

108. PI 4-P 5-kinase (1-16:0, 2-18:1), cell envelope (r_2872), EC 2.7.1.68
   H+ + ATP + 1-phosphatidyl-1D-myo-inositol 4-phosphate (1-16:0, 2-18:1) -> ADP + 1-phosphatidyl-1D-myo-inositol 4,5-bisphosphate (1-16:0, 2-18:1)  (cell envelope)
   Genes: MSS4 [YDR208W]
   Evidence: PMID 22345606
   Note: model.S(600,1556) curated (PR #222)

109. PI 4,5-P2 phosphatase (1-16:0, 2-18:1), cell envelope (r_3196), EC 3.1.3.-, 3.1.3.36
   1-phosphatidyl-1D-myo-inositol 4,5-bisphosphate (1-16:0, 2-18:1) + H2O -> 2 H+ + 1-phosphatidyl-1D-myo-inositol 4-phosphate (1-16:0, 2-18:1) + phosphate  (cell envelope)
   Genes: INP51 [YIL002C] or INP52 [YNL106C] or INP53 [YOR109W]
   Evidence: PMID 22345606
   Note: model.S(600,1870) curated (PR #222)

110. PI 4-P phosphatase (1-16:0, 2-18:1), cell envelope (r_3148), EC 3.1.3.-, 3.1.3.36
   1-phosphatidyl-1D-myo-inositol 4-phosphate (1-16:0, 2-18:1) + H2O -> 2 H+ + 1-phosphatidyl-1D-myo-inositol (1-16:0, 2-18:1) + phosphate  (cell envelope)
   Genes: INP52 [YNL106C] or INP53 [YOR109W]
   Evidence: PMID 22345606
   Note: model.S(600,1822) curated (PR #222)

111. PI 4-P 5-kinase (1-16:1, 2-18:1), cell envelope (r_2873), EC 2.7.1.68
   H+ + ATP + 1-phosphatidyl-1D-myo-inositol 4-phosphate (1-16:1, 2-18:1) -> ADP + 1-phosphatidyl-1D-myo-inositol 4,5-bisphosphate (1-16:1, 2-18:1)  (cell envelope)
   Genes: MSS4 [YDR208W]
   Evidence: PMID 22345606
   Note: model.S(600,1557) curated (PR #222)

112. PI 4,5-P2 phosphatase (1-16:1, 2-18:1), cell envelope (r_3197), EC 3.1.3.-, 3.1.3.36
   1-phosphatidyl-1D-myo-inositol 4,5-bisphosphate (1-16:1, 2-18:1) + H2O -> 2 H+ + 1-phosphatidyl-1D-myo-inositol 4-phosphate (1-16:1, 2-18:1) + phosphate  (cell envelope)
   Genes: INP51 [YIL002C] or INP52 [YNL106C] or INP53 [YOR109W]
   Evidence: PMID 22345606
   Note: model.S(600,1871) curated (PR #222)

113. PI 4-P phosphatase (1-16:1, 2-18:1), cell envelope (r_3149), EC 3.1.3.-, 3.1.3.36
   1-phosphatidyl-1D-myo-inositol 4-phosphate (1-16:1, 2-18:1) + H2O -> 2 H+ + 1-phosphatidyl-1D-myo-inositol (1-16:1, 2-18:1) + phosphate  (cell envelope)
   Genes: INP52 [YNL106C] or INP53 [YOR109W]
   Evidence: PMID 22345606
   Note: model.S(600,1823) curated (PR #222)

114. PI 4-P 5-kinase (1-18:0, 2-18:1), cell envelope (r_2874), EC 2.7.1.68
   H+ + ATP + 1-phosphatidyl-1D-myo-inositol 4-phosphate (1-18:0, 2-18:1) -> ADP + 1-phosphatidyl-1D-myo-inositol 4,5-bisphosphate (1-18:0, 2-18:1)  (cell envelope)
   Genes: MSS4 [YDR208W]
   Evidence: PMID 22345606
   Note: model.S(600,1558) curated (PR #222)

115. PI 4,5-P2 phosphatase (1-18:0, 2-18:1), cell envelope (r_3198), EC 3.1.3.-, 3.1.3.36
   1-phosphatidyl-1D-myo-inositol 4,5-bisphosphate (1-18:0, 2-18:1) + H2O -> 2 H+ + 1-phosphatidyl-1D-myo-inositol 4-phosphate (1-18:0, 2-18:1) + phosphate  (cell envelope)
   Genes: INP51 [YIL002C] or INP52 [YNL106C] or INP53 [YOR109W]
   Evidence: PMID 22345606
   Note: model.S(600,1872) curated (PR #222)

116. PI 4-P phosphatase (1-18:0, 2-18:1), cell envelope (r_3150), EC 3.1.3.-, 3.1.3.36
   1-phosphatidyl-1D-myo-inositol 4-phosphate (1-18:0, 2-18:1) + H2O -> 2 H+ + 1-phosphatidyl-1D-myo-inositol (1-18:0, 2-18:1) + phosphate  (cell envelope)
   Genes: INP52 [YNL106C] or INP53 [YOR109W]
   Evidence: PMID 22345606
   Note: model.S(600,1824) curated (PR #222)

117. PI 4-P 5-kinase (1-18:1, 2-18:1), cell envelope (r_2875), EC 2.7.1.68
   H+ + ATP + 1-phosphatidyl-1D-myo-inositol 4-phosphate (1-18:1, 2-18:1) -> ADP + 1-phosphatidyl-1D-myo-inositol 4,5-bisphosphate (1-18:1, 2-18:1)  (cell envelope)
   Genes: MSS4 [YDR208W]
   Evidence: PMID 22345606
   Note: model.S(600,1559) curated (PR #222)

118. PI 4,5-P2 phosphatase (1-18:1, 2-18:1), cell envelope (r_3199), EC 3.1.3.-, 3.1.3.36
   1-phosphatidyl-1D-myo-inositol 4,5-bisphosphate (1-18:1, 2-18:1) + H2O -> 2 H+ + 1-phosphatidyl-1D-myo-inositol 4-phosphate (1-18:1, 2-18:1) + phosphate  (cell envelope)
   Genes: INP51 [YIL002C] or INP52 [YNL106C] or INP53 [YOR109W]
   Evidence: PMID 22345606
   Note: model.S(600,1873) curated (PR #222)

119. PI 4-P phosphatase (1-18:1, 2-18:1), cell envelope (r_3151), EC 3.1.3.-, 3.1.3.36
   1-phosphatidyl-1D-myo-inositol 4-phosphate (1-18:1, 2-18:1) + H2O -> 2 H+ + 1-phosphatidyl-1D-myo-inositol (1-18:1, 2-18:1) + phosphate  (cell envelope)
   Genes: INP52 [YNL106C] or INP53 [YOR109W]
   Evidence: PMID 22345606
   Note: model.S(600,1825) curated (PR #222)